A KEGG organism pathway
Organism: Salmonella enterica subsp. enterica serovar 4,[5],12:i:- 08-1736 (Prokaryotes > Bacteria > Enterobacteria > Salmonella)
Genes are placed on KEGG's reference pathway by orthology. The organism may not use every step.

[Interactions and regulation (reference wiring, genes placed by orthology)]
  SE451236_22015 [qseC] activates SE451236_22010 [qseB], SE451236_09540 [kdpE] and SE451236_19035 [glrR] by phosphorylation.
  SE451236_22010 [qseB] induces expression of SE451236_15575 [flhD] and SE451236_15570 [flhC].
  SE451236_19045 [glrK] activates SE451236_19035 [glrR] by phosphorylation.
  SE451236_20185 [luxS] is linked to R-THMF (relation type not given).
  R-THMF is linked to SE451236_00525 [lsrR] (relation type not given).
  SE451236_00525 [lsrR] represses expression of SE451236_00520 [lsrA], SE451236_00505 [lsrB], SE451236_00515 [lsrC], SE451236_00510 [lsrD], SE451236_00500 [lsrF], SE451236_00495 [lsrG], SE451236_00530 [lsrK] and SE451236_00525 [lsrR].
  SE451236_15685 [sdiA] induces expression of SE451236_17995 [gadC].
  SE451236_14445 [gmr] acts indirectly on SE451236_19905 [bapA].
  SE451236_03575 [crp] induces expression of SE451236_04240 [zur].

[Genes]
  SE451236_20185: S-ribosylhomocysteinase [K07173; EC 4.4.1.21]
  hfq (SE451236_04840): RNA-binding protein Hfq [K03666]
  SE451236_14555: anthranilate synthase subunit I [K01657; EC 4.1.3.27]
  SE451236_09830: phospho-2-dehydro-3-deoxyheptonate aldolase [K01626; EC 2.5.1.54]
  SE451236_12600: phospho-2-dehydro-3-deoxyheptonate aldolase [K01626; EC 2.5.1.54]
  SE451236_19590: phospho-2-dehydro-3-deoxyheptonate aldolase [K01626; EC 2.5.1.54]
  SE451236_22015: sensor protein QseC [K07645; EC 2.7.13.3]
  SE451236_22010: transcriptional regulator [K07666]
  SE451236_19045: sensory histidine kinase [K07711; EC 2.7.13.3]
  SE451236_19035: response regulator [K07715]
  SE451236_15575: transcriptional activator FlhD [K02403]
  SE451236_15570: AraC family transcriptional regulator [K02402]
  SE451236_09540: transcriptional regulator [K07667]
  SE451236_15685: transcriptional regulator [K07782]
  SE451236_17995: amino acid transporter [K20265]
  SE451236_00505: autoinducer [K10555]
  SE451236_00515: ABC transporter permease [K10556]
  SE451236_00510: histidine kinase [K10557]
  SE451236_00520: hypothetical protein [K10558]
  SE451236_00530: autoinducer kinase [K11216; EC 2.7.1.189]
  SE451236_00525: transcriptional regulator [K11531]
  SE451236_00500: aldolase [K08321; EC 2.3.1.245]
  SE451236_00495: autoinducer-2 (AI-2) modifying protein LsrG [K11530; EC 5.3.1.32]
  SE451236_03080: amino acid ABC transporter substrate-binding protein [K01999]
  SE451236_03090: amino acid ABC transporter substrate-binding protein [K01999]
  SE451236_03095: branched-chain amino acid transporter permease subunit LivH [K01997]
  livM (SE451236_03100): leucine/isoleucine/valine transporter permease subunit [K01998]
  livG (SE451236_03105): amino acid ABC transporter ATP-binding protein [K01995]
  livF (SE451236_03110): amino acid ABC transporter ATP-binding protein [K01996]
  rcsA (SE451236_15845): colanic acid capsular biosynthesis activation protein [K07781]
  SE451236_14445: RNase II stability modulator [K14051; EC 3.1.4.52]
  SE451236_19905: large repetitive protein [K20276]
  SE451236_15035: long-chain fatty acid--CoA ligase [K01897; EC 6.2.1.3]
  SE451236_03575: transcriptional regulator [K10914]
  SE451236_04240: transcriptional regulator [K09823]
  ribA (SE451236_14490): GTP cyclohydrolase II [K01497; EC 3.5.4.25]
  ribD (SE451236_08100): diaminohydroxyphosphoribosylaminopyrimidine deaminase [K11752; EC 3.5.4.26, 1.1.1.193]
  SE451236_03165: membrane protein [K09936]
  SE451236_13865: membrane protein [K09936]
  SE451236_07765: multidrug transporter [K18139]
  SE451236_17065: multidrug resistance outer membrane protein MdtQ [K18139]
  SE451236_14325: peptide ABC transporter substrate-binding protein [K15580]
  SE451236_14675: peptide ABC transporter substrate-binding protein [K15580]
  oppB (SE451236_14670): peptide ABC transporter permease [K15581]
  SE451236_14665: peptide ABC transporter permease [K15582]
  oppD (SE451236_14660): peptide ABC transporter ATP-binding protein [K15583]
  SE451236_14655: peptide ABC transporter ATP-binding protein [K10823]
  SE451236_12135: nickel ABC transporter substrate-binding protein [K02035]
  SE451236_12140: peptide ABC transporter permease [K02033]
  SE451236_12145: peptide ABC transporter permease [K02034]
  SE451236_12150: peptide ABC transporter ATP-binding protein [K02031]
  SE451236_12155: peptide ABC transporter ATP-binding protein [K02032]
  SE451236_01690: membrane protein insertase [K03217]
  secE (SE451236_00165): preprotein translocase subunit SecE [K03073]
  secG (SE451236_22560): preprotein translocase subunit SecG [K03075]
  secY (SE451236_03805): preprotein translocase subunit SecY [K03076]
  yajC (SE451236_08050): preprotein translocase subunit YajC [K03210]
  secA (SE451236_06695): preprotein translocase subunit SecA [K03070; EC 7.4.2.8]
  SE451236_03060: cell division protein FtsY [K03110]
  SE451236_02415: preprotein translocase subunit SecB [K03071]
  SE451236_19850: signal recognition particle protein Srp54 [K03106; EC 3.6.5.4]

This pathway is Quorum sensing - Salmonella enterica subsp. enterica serovar 4,[5],12:i:- 08-1736.
KEGG pathway seen02024
Class: Cellular Processes > Cellular community - prokaryotes
